Inositol phosphate metabolism in Prochlorococcus marinus (strain NATL2A)
Subsystem of Path2Models BMID000000140928, a genome-scale metabolic model of Prochlorococcus marinus (strain NATL2A). It holds 4 reactions and 3 genes.
The model assigns no subsystems; reactions are grouped by the KEGG pathway of their KEGG reaction, so a group may be only a fragment of its pathway. Arrows are two-way because the pipeline did not curate directions.

1. D-glyceraldehyde-3-phosphate aldose-ketose-isomerase (MNXR5115_i), EC 5.3.1.1
   glycerone phosphate <=> D-glyceraldehyde 3-phosphate  (intracellular)
   Genes: PMN2A_0382

2. 1D-myo-Inositol 3-phosphate phosphohydrolase (MNXR3546_i), EC 3.1.3.25
   H2O + 1D-myo-inositol 3-phosphate(2-) <=> myo-inositol + phosphate  (intracellular)
   Genes: PMN2A_0308 or PMN2A_1464

3. 1D-myo-Inositol 4-phosphate phosphohydrolase (MNXR3547_i), EC 3.1.3.25
   H2O + 1D-myo-inositol 4-phosphate(2-) <=> myo-inositol + phosphate  (intracellular)
   Genes: PMN2A_0308 or PMN2A_1464

4. 1D-myo-Inositol 1-phosphate phosphohydrolase (MNXR3542_i), EC 3.1.3.25
   H2O + 1D-myo-inositol 1-phosphate(2-) <=> myo-inositol + phosphate  (intracellular)
   Genes: PMN2A_0308 or PMN2A_1464

Genes: PMN2A_0382, PMN2A_0308, PMN2A_1464